Vitamin B6 metabolism in Limosilactobacillus reuteri
Subsystem of Lactobacillus reuteri strain 601g (Tjmoutinho/Lactobacillus), a genome-scale metabolic model of Limosilactobacillus reuteri. It holds 6 reactions and 3 genes.
The model file names no subsystems; reactions are grouped by the subsystem or pathway that their identifiers have in BiGG, VMH, KEGG or MetaCyc, so a group may be only a fragment of its pathway.

1. D-erythrose 4-phosphate:NAD+ oxidoreductase, EC 1.2.1.72
   H2O + NAD + D-Erythrose4-phosphate -> NADH + 2 H+ + 4-Phosphoerythronate  (cytosol)
   Genes: 1598_._320_._peg_._987

2. ATP:pyridoxal 5'-phosphotransferase, EC 2.7.1.35
   ATP + Pyridoxal <-> ADP + Pyridoxal phosphate + H+  (cytosol)
   Genes: 1598_._320_._peg_._529

3. O-Phospho-4-hydroxy-L-threonine phospho-lyase (adding water), EC 4.2.3.1
   H2O + 4-(Phosphonooxy)-threonine -> Phosphate + 4-Hydroxy-L-threonine  (cytosol)
   Genes: 1598_._320_._peg_._531

4. ATP:pyridoxine 5'-phosphotransferase, EC 2.7.1.-, 2.7.1.35
   ATP + Pyridoxol <-> ADP + H+ + Pyridoxine phosphate  (cytosol)
   Genes: 1598_._320_._peg_._529

5. ATP:pyridoxal 5'-phosphotransferase, EC 2.7.1.35
   ATP + PM <-> ADP + H+ + Pyridoxamine phosphate  (cytosol)
   Genes: 1598_._320_._peg_._529

6. Pyridoxal 5-phosphate synthase
   L-Glutamine + Glyceraldehyde3-phosphate + D-Ribulose5-phosphate -> 3 H2O + Phosphate + Pyridoxal phosphate + L-Glutamate + H+  (cytosol)

Genes: 1598_._320_._peg_._987, 1598_._320_._peg_._529, 1598_._320_._peg_._531